dipicolinate biosynthesis in an organism or community that the file does not name
Subsystem of CH (cumbof/muODE), a genome-scale metabolic model of an organism or community that the file does not name. It holds 3 reactions and 4 genes.

1. ATP:L-aspartate 4-phosphotransferase, EC 2.7.2.4
   ATP + L-Aspartate <=> ADP + 4-Phospho-L-aspartate  (cytosol)
   Genes: CP036523_1_1216 or CP036523_1_1374

2. L-Aspartate-4-semialdehyde:NADP+ oxidoreductase (phosphorylating), EC 1.2.1.11
   Phosphate + NADP + L-Aspartate4-semialdehyde <=> H+ + NADPH + 4-Phospho-L-aspartate  (cytosol)
   Genes: CP036523_1_503

3. L-Aspartate-4-semialdehyde hydro-lyase (adding pyruvate and cyclizing), EC 4.3.3.7
   Pyruvate + L-Aspartate4-semialdehyde => H2O + H+ + (2S,4S)-4-Hydroxy-2,3,4,5-tetrahydrodipicolinate  (cytosol)
   Genes: CP036523_1_502

Genes: CP036523_1_1216, CP036523_1_1374, CP036523_1_503, CP036523_1_502